Cardiolipin Biosynthesis CL(14:0/18:0/18:1(11Z)/20:1(11Z)) (PW009243)

Organism: Saccharomyces cerevisiae S288C
Source: YMDB

Reactions of these enzymes among the pathway's metabolites
1. PA(14:0/18:0) + Hydrogen Ion + Cytidine triphosphate => Pyrophosphate + CDP-DG(14:0/18:0); enzyme: Phosphatidate cytidylyltransferase (CDS1), Phosphatidate cytidylyltransferase, mitochondrial (TAM41)
2. CDP-DG(14:0/18:0) + Glycerol 3-phosphate => PGP(14:0/18:0) + Hydrogen Ion + Cytidine monophosphate; enzyme: CDP-diacylglycerol--glycerol-3-phosphate 3-phosphatidyltransferase (PGS1)
3. PGP(14:0/18:0) + Water => Phosphate + PG(14:0/18:0); enzyme: Phosphatidylglycerophosphatase GEP4, mitochondrial (GEP4)
4. PG(14:0/18:0) + CDP-DG(18:1(11Z)/20:1(11Z)) => Cytidine monophosphate + Hydrogen Ion + CL(14:0/18:0/18:1(11Z)/20:1(11Z)); enzyme: Cardiolipin synthase (CRD1)
5. CL(14:0/18:0/18:1(11Z)/20:1(11Z)) => 1-MLCL(0:0/16:0/16:0/16:0); enzyme: Cld1p (N1P9W4)
6. 2-MLCL(16:0/16:0/16:0/0:0) => CL(14:0/18:0/18:1(11Z)/20:1(11Z)); enzyme: Taz1p (N1NWI7)

Proteins
Probable 1-acyl-sn-glycerol-3-phosphate acyltransferase (SLC1, YDL052C, P33333); Glycerol-3-phosphate O-acyltransferase 1 (GPT1, YBL011W, P32784); Glycerol-3-phosphate O-acyltransferase 2 (GPT2, YKR067W, P36148); Lysophospholipid acyltransferase (ALE1, YOR175C, Q08548); CDP-diacylglycerol--glycerol-3-phosphate 3-phosphatidyltransferase (PGS1, YCL004W, P25578); Phosphatidate cytidylyltransferase (CDS1, YBR029C, P38221); Cardiolipin synthase (CRD1, YDL142C, Q07560); Lipase 5 (TGL5, YOR081C, Q12043); Lipase 4 (TGL4, YKR089C, P36165); Phosphatidylglycerophosphatase GEP4, mitochondrial (GEP4, YHR100C, P38812); Taz1p (N1NWI7); Cld1p (N1P9W4); Mitochondrial distribution and morphology protein 35 (MDM35, YKL053C-A, O60200); Mitochondrial distribution and morphology protein 10 (MDM10, YAL010C, P18409); Maintenance of mitochondrial morphology protein 1 (MMM1, YLL006W, P41800); Mitochondrial distribution and morphology protein 34 (MDM34, YGL219C, P53083); Phosphatidate cytidylyltransferase, mitochondrial (TAM41, YGR046W, P53230); Protein UPS1, mitochondrial (UPS1, YLR193C, Q05776); Lysophosphatidic acid:oleoyl-CoA acyltransferase 1 (LOA1, YPR139C, Q06508); Mitochondrial distribution and morphology protein 12 (MDM12, YOL009C, Q92328)

Metabolites
Coenzyme A; Glycerol 3-phosphate; Pyrophosphate; LPA(16:0/0:0); Cytidine triphosphate; Palmityl-CoA; Dihydroxyacetone phosphate; Cytidine monophosphate; NADPH; NADP; hexadec-2-enoyl-CoA; palmitoyl-CoA; hydron; water; phosphate; PA(16:0/16:1(9Z)); CL(14:0/18:0/18:1(11Z)/20:1(11Z)); 1-MLCL(0:0/16:0/16:0/16:0); 2-MLCL(16:0/16:0/16:0/0:0); CDP-DG(14:0/18:0); CDP-DG(18:1(11Z)/20:1(11Z)); PA(14:0/18:0); PGP(14:0/18:0); PG(14:0/18:0); Glycerone phosphate